Vitamin B2 metabolism in Escherichia coli 1 2741
Subsystem of AGORA2 Escherichia coli 1 2741, a genome-scale metabolic model of Escherichia coli 1 2741, version 2.01. It holds 16 reactions and 23 genes.

reaction | equation | compartment | EC | gene rule | PMID
DB4PS: 3,4-Dihydroxy-2-butanone-4-phosphate synthase | D-ribulose 5-phosphate(2-) -> 3,4-dihydroxy-2-butanone 4-phosphate + Formate + H+ | cytosol | 4.1.99.12 | 869669.4.3072_6.peg | -
RBFSa: riboflavin synthase | 4-(1-D-Ribitylamino)-5-aminouracil + 3,4-dihydroxy-2-butanone 4-phosphate -> 6,7-Dimethyl-8-(1-D-ribityl)lumazine + 2 H2O + phosphate | cytosol | 2.5.1.9 | 869669.4.1577_8.peg | -
RBFSb: riboflavin synthase | 2 6,7-Dimethyl-8-(1-D-ribityl)lumazine -> 4-(1-D-Ribitylamino)-5-aminouracil + Riboflavin | cytosol | 2.5.1.9 | 869669.4.2789_10.peg | -
RBF5PT: CTP:riboflavin 5-phosphotransferase | CTP + Riboflavin <-> CDP + FMN + H+ | cytosol | - | WP_001354982.1 | -
ACP1_FMN_: Acid Phosphatase (FMN) | FMN + H2O -> phosphate + Riboflavin | cytosol | 3.1.3.2 | WP_000114262.1 or WP_000985561.1 | -
RBFK: Riboflavin Kinase | ATP + Riboflavin -> ADP + FMN + H+ | cytosol | 2.7.1.26 | 869669.4.105_17_19.peg | -
FMNAT: FMN Adenylyltransferase | ATP + FMN + H+ -> FAD + Diphosphate | cytosol | 2.7.7.2 | 869669.4.105_17_19.peg | -
FMNRx: FMN reductase | FMN + H+ + NADH -> Reduced FMN + NAD+ | cytosol | 1.5.1.29 | EC12741_RS02635 or WP_001028095.1 | -
DHPPDA2: diaminohydroxyphosphoribosylaminopryrimidine deaminase (25drapp) | 2,5-Diamino-6-(ribosylamino)-4-(3H)-pyrimidinone 5-phosphate + H2O + H+ -> 5-Amino-6-(5-phosphoribosylamino)uracil + Ammonium | cytosol | 3.5.4.26 | 869669.4.1576_2_5.peg | -
APRAUR: 5-amino-6-(5-phosphoribosylamino)uracil reductase | 5-Amino-6-(5-phosphoribosylamino)uracil + H+ + NADPH -> 5-Amino-6-(5-phosphoribitylamino)uracil + NADP+ | cytosol | 1.1.1.193 | 869669.4.1576_2_5.peg | -
PMDPHT: pyrimidine phosphatase | 5-Amino-6-(5-phosphoribitylamino)uracil + H2O -> 4-(1-D-Ribitylamino)-5-aminouracil + phosphate | cytosol | 3.1.3.- | WP_001309561.1 | -
FERO: Ferroxidase | 4 Fe2+ + 4 H+ + O2 -> 4 Fe3+ + 2 H2O | cytosol | 1.16.3.1 | EC12741_RS03275 | -
GTPCII: GTP cyclohydrolase II | GTP + 3 H2O -> 2,5-Diamino-6-hydroxy-4-(5-phosphoribosylamino)-pyrimidine + Formate + 2 H+ + Diphosphate | cytosol | 3.5.4.25 | 869669.4.680.peg | -
DHPPDA: diaminohydroxyphosphoribosylaminopyrimidine deaminase | 2,5-Diamino-6-hydroxy-4-(5-phosphoribosylamino)-pyrimidine + H2O + H+ -> 5-Amino-6-(5-phosphoribosylamino)uracil + Ammonium | cytosol | 3.5.4.26 | (EC12741_RS19165 and EC12741_RS19165) or (WP_001354954.1 or EC12741_RS01495) | -
GTPDPK: GTP diphosphokinase | ATP + GTP -> AMP + Guanosine 3-diphosphate 5-triphosphate + H+ | cytosol | 2.7.6.5 | EC12741_RS00920 or EC12741_RS09240 | -
NTD5_a: 5-Nucleotidase (dTMP) | H2O + NMN -> phosphate + N-Ribosylnicotinamide | cytosol | 3.1.3.35, 3.1.3.5, 3.1.3.89 | (EC12741_RS07645 or EC12741_RS07650 or EC12741_RS18825) or (EC12741_RS31150 or EC12741_RS07075) | -